One subsystem of YL58 (AGStecher/OMM12-Resource), a genome-scale metabolic model of Blautia producta: 12 reactions and 2 genes.

- Phosphate + Adenosine ⇌ Adenine + Ribose 1-phosphate in the cytosol. Adenosine:phosphate alpha-D-ribosyltransferase (EC 2.4.2.1), encoded by QQQ91909_1.
- Phosphate + Deoxyadenosine ⇌ Adenine + deoxyribose-1-phosphate in the cytosol. Deoxyadenosine:orthophosphate ribosyltransferase (EC 2.4.2.1), encoded by QQQ91909_1.
- Phosphate + Deoxyguanosine ⇌ Guanine + deoxyribose-1-phosphate in the cytosol. Deoxyguanosine:orthophosphate ribosyltransferase (EC 2.4.2.1), encoded by QQQ91909_1.
- Phosphate + Guanosine ⇌ Ribose 1-phosphate + Guanine in the cytosol. guanosine:phosphate alpha-D-ribosyltransferase (EC 2.4.2.1), encoded by QQQ91909_1.
- Phosphate + Inosine ⇌ Ribose 1-phosphate + HYXN in the cytosol. inosine:phosphate alpha-D-ribosyltransferase (EC 2.4.2.1), encoded by QQQ91909_1.
- Phosphate + Deoxyinosine ⇌ HYXN + deoxyribose-1-phosphate in the cytosol. Deoxyinosine:orthophosphate ribosyltransferase (EC 2.4.2.1), encoded by QQQ91909_1.
- Phosphate + Deoxyuridine ⇌ Uracil + deoxyribose-1-phosphate in the cytosol. deoxyuridine:orthophosphate 2-deoxy-D-ribosyltransferase (EC 2.4.2.1), encoded by QQQ91909_1.
- Phosphate + Nebularine ⇌ Ribose 1-phosphate + Purine in the cytosol. purine-nucleoside:phosphate ribosyltransferase (EC 2.4.2.1), encoded by QQQ91909_1.
- Chorismate → Prephenate in the cytosol. Chorismate pyruvatemutase (EC 5.4.99.5), encoded by QQQ92712_1.
- Phosphate + N-Ribosylnicotinamide → H+ + Ribose 1-phosphate + Nicotinamide in the cytosol. N-Ribosylnicotinamide:orthophosphate ribosyltransferase (EC 2.4.2.1), encoded by QQQ91909_1.
- Phosphate + Nicotinate D-ribonucleoside → H+ + Ribose 1-phosphate + Niacin in the cytosol. Nicotinate D-ribonucleoside:orthophosphate ribosyltransferase (EC 2.4.2.1), encoded by QQQ91909_1.
- Phosphate + Xanthosine → Ribose 1-phosphate + XAN in the cytosol. Xanthosine:orthophosphate ribosyltransferase (EC 2.4.2.1), encoded by QQQ91909_1.

Genes: QQQ91909_1, QQQ92712_1

Subsystem: salinosporamide A biosynthesis